Glycosaminoglycan degradation in Faecalibacterium prausnitzii L2-6
Subsystem of Path2Models BMID000000142573, a genome-scale metabolic model of Faecalibacterium prausnitzii L2-6. It holds 1 reaction and 1 gene.
The model assigns no subsystems; reactions are grouped by the KEGG pathway of their KEGG reaction, so a group may be only a fragment of its pathway. Arrows are two-way because the pipeline did not curate directions.

- H2O + MNXM9339 <-> D-glucopyranuronate + MNXM9322 in the intracellular. MNXR17580_i (EC 3.2.1.31), encoded by FP2_29940. KEGG R07818.